One subsystem of GCF_009874095.1 (pascalaldo/bigg_models_data), a genome-scale metabolic model of an organism or community that the file does not name: 8 reactions and 4 genes.
The model file names no subsystems; reactions are grouped by the subsystem or pathway that their identifiers have in BiGG, VMH, KEGG or MetaCyc, so a group may be only a fragment of its pathway.

- DGDP + H+ + Phosphoenolpyruvate → DGTP + Pyruvate in the cytosol. DGTP:pyruvate 2-O-phosphotransferase, cytosol (EC 2.7.1.40), encoded by CLOINNGCF_009874095_16690.
- ATP + Reduced FMN → DATP + FMN C17H19N4O9P + H2O in the cytosol. ANTDR, encoded by CLOINNGCF_009874095_13180.
- ATP + GTP + 6 H+ → AMP + PppGpp in the cytosol. GDPDPKE, encoded by CLOINNGCF_009874095_00330.
- H2O + PppGpp → GTP + 7 H+ + Diphosphate in the cytosol. PPGPPDPE, encoded by CLOINNGCF_009874095_00330.
- ATP + IDP ⇌ ADP + ITP in the cytosol. Nucleoside diphosphate kinase  ATPIDP (EC 2.7.4.6), encoded by CLOINNGCF_009874095_01845.
- 2-Deoxy-D-ribose 1-phosphate + 2 H+ ⇌ 2-deoxy-alpha-D-ribose 1-phosphate in the cytosol. R1PI, no gene assigned.
- Reduced FMN + GTP → DGTP + FMN C17H19N4O9P + H2O in the cytosol. RNTR2_2, encoded by CLOINNGCF_009874095_13180.
- DADP + H+ + Phosphoenolpyruvate → DATP + Pyruvate in the cytosol. DATP:pyruvate O2-phosphotransferase Purine metabolism EC:2.7.1.40, encoded by CLOINNGCF_009874095_16690.

Subsystem: Purine metabolism